Arginine and proline metabolism in Arabidopsis thaliana
Subsystem of test (samseaver/omic_amn_mm), a genome-scale metabolic model of Arabidopsis thaliana. It holds 20 reactions and 12 genes.
The model file names no subsystems; reactions are grouped by the subsystem or pathway that their identifiers have in BiGG, VMH, KEGG or MetaCyc, so a group may be only a fragment of its pathway.

reaction | equation | compartment | EC | gene rule | PMID
rxn00179_d0_f: ATP:L-glutamate 5-phosphotransferase | ATP + L-Glutamate -> ADP + L-Glutamyl 5-phosphate | stroma | 2.7.2.11 | P5CS2 or P5CS1 | -
rxn00179_d0_r: ATP:L-glutamate 5-phosphotransferase | ADP + L-Glutamyl 5-phosphate -> ATP + L-Glutamate | stroma | 2.7.2.11 | - | -
rxn00192_d0: Acetyl-CoA:L-glutamate N-acetyltransferase | Acetyl-CoA + L-Glutamate -> CoA + H+ + N-Acetyl-L-glutamate | stroma | 2.3.1.1 | AT2G37500 or NAGS1 or NAGS2 | -
rxn01917_d0_f: ATP:N-acetyl-L-glutamate 5-phosphotransferase | ATP + N-Acetyl-L-glutamate -> ADP + n-acetylglutamyl-phosphate | stroma | 2.7.2.8 | NAGK | -
rxn01917_d0_r: ATP:N-acetyl-L-glutamate 5-phosphotransferase | ADP + n-acetylglutamyl-phosphate -> ATP + N-Acetyl-L-glutamate | stroma | 2.7.2.8 | - | -
rxn01636_d0_r: N2-Acetyl-L-ornithine:L-glutamate N-acetyltransferase | Ornithine + N-Acetyl-L-glutamate -> L-Glutamate + N-Acetylornithine | stroma | 2.3.1.35 | - | -
rxn01636_d0_f: N2-Acetyl-L-ornithine:L-glutamate N-acetyltransferase | L-Glutamate + N-Acetylornithine -> Ornithine + N-Acetyl-L-glutamate | stroma | 2.3.1.35 | AT2G37500 | -
rxn01019_d0: Carbamoyl-phosphate:L-ornithine carbamoyltransferase | Ornithine + Carbamoylphosphate -> Phosphate + H+ + Citrulline | stroma | 2.1.3.3 | OTC | -
rxn00394_d0_r: L-Arginine amidinohydrolase | Ornithine + Urea -> H2O + L-Arginine | stroma | 3.5.3.1 | - | -
rxn00394_d0_f: L-Arginine amidinohydrolase | H2O + L-Arginine -> Ornithine + Urea | stroma | 3.5.3.1 | ARGAH2 or ARGAH1 | -
rxn01637_d0_r: N2-Acetyl-L-ornithine:2-oxoglutarate aminotransferase | L-Glutamate + 2-Acetamido-5-oxopentanoate -> 2-Oxoglutarate + N-Acetylornithine | stroma | 2.6.1.11 | - | -
rxn01637_d0_f: N2-Acetyl-L-ornithine:2-oxoglutarate aminotransferase | 2-Oxoglutarate + N-Acetylornithine -> L-Glutamate + 2-Acetamido-5-oxopentanoate | stroma | 2.6.1.11 | WIN1 | -
rxn02465_d0_f: N-Acetyl-L-glutamate-5-semialdehyde:NADP+ 5-oxidoreductase | NADP + Phosphate + 2-Acetamido-5-oxopentanoate -> NADPH + H+ + n-acetylglutamyl-phosphate | stroma | 1.2.1.38 | AT2G19940 | -
rxn02465_d0_r: N-Acetyl-L-glutamate-5-semialdehyde:NADP+ 5-oxidoreductase | NADPH + H+ + n-acetylglutamyl-phosphate -> NADP + Phosphate + 2-Acetamido-5-oxopentanoate | stroma | 1.2.1.38 | - | -
rxn02373_d0: L-Glutamate-5-semialdehyde:NADP+ 5-oxidoreductase (phosphorylationg) | NADPH + H+ + L-Glutamyl 5-phosphate -> NADP + Phosphate + L-Glutamate5-semialdehyde | stroma | 1.2.1.41 | - | -
rxn02374_d0: L-glutamate 5-semialdehyde dehydratase (spontaneous) | L-Glutamate5-semialdehyde -> H2O + H+ + 1-Pyrroline-5-carboxylate | stroma | - | - | -
rxn00929_d0_r: L-Proline:NAD+ 5-oxidoreductase | NADH + 2 H+ + 1-Pyrroline-5-carboxylate -> NAD + L-Proline | stroma | 1.5.1.2 | - | -
rxn00929_d0_f: L-Proline:NAD+ 5-oxidoreductase | NAD + L-Proline -> NADH + 2 H+ + 1-Pyrroline-5-carboxylate | stroma | 1.5.1.2 | P5CR | -
rxn00931_d0_r: L-Proline:NADP+ 5-oxidoreductase | NADPH + 2 H+ + 1-Pyrroline-5-carboxylate -> NADP + L-Proline | stroma | 1.5.1.2 | - | -
rxn00931_d0_f: L-Proline:NADP+ 5-oxidoreductase | NADP + L-Proline -> NADPH + 2 H+ + 1-Pyrroline-5-carboxylate | stroma | 1.5.1.2 | P5CR | -